Reactions with no subsystem in Komagataella phaffii GS115 (part 100 of 128)
Subsystem of pcSecPichia (edkerk/pcSecYeastSpecies), a genome-scale metabolic model of Komagataella phaffii GS115. It holds 18061 reactions and 849 genes.

15775. r_PAS_chr3_0281_peptide_translation
   802 H2O + 401 ATP + 401 GTP + 5 L-Tyrosyl-tRNA(Tyr) + 14 L-Alanyl-tRNA(Ala) + 13 L-Arginyl-tRNA(Arg) + 4 L-Asparaginyl-tRNA(Asn) + 2 L-Cysteinyl-tRNA(Cys) + 5 L-Glutaminyl-tRNA(Gln) + 11 Glycyl-tRNA(Gly) + 7 L-Histidyl-tRNA(His) + 13 L-Isoleucyl-tRNA(Ile) + 15 L-Leucyl-tRNA(Leu) + 21 L-Lysine-tRNA (Lys) + 4 L-Methionyl-tRNA (Met) + 6 L-Phenylalanyl-tRNA(Phe) + 5 L-Prolyl-tRNA(Pro) + 16 L-Seryl-tRNA(Ser) + 6 L-Threonyl-tRNA(Thr) + 5 L-Tryptophanyl-tRNA(Trp) + 9 L-Valyl-tRNA(Val) + 16 L-Aspartyl-tRNA(Asp) + 23 L-Glutamyl-tRNA(Glu) → 802 H+ + 802 Phosphate + 401 ADP + 401 GDP + 5 tRNA(Tyr) + 14 tRNA(Ala) + 13 tRNA(Arg) + 4 tRNA(Asn) + 2 tRNA(Cys) + 5 tRNA(Gln) + 11 tRNA(Gly) + 7 tRNA(His) + 13 tRNA(Ile) + 15 tRNA(Leu) + 21 tRNA(Lys) + 4 tRNA(Met) + 6 tRNA(Phe) + 5 tRNA(Pro) + 16 tRNA(Ser) + 6 tRNA(Thr) + 5 tRNA(Trp) + 9 tRNA(Val) + 16 tRNA(Asp) + 23 tRNA (Glu) + PAS_chr3_0281_peptide  (cytoplasm)

15776. r_PAS_chr3_0282_peptide_translation
   2702 H2O + 1351 ATP + 1351 GTP + 33 L-Tyrosyl-tRNA(Tyr) + 61 L-Alanyl-tRNA(Ala) + 13 L-Arginyl-tRNA(Arg) + 18 L-Asparaginyl-tRNA(Asn) + 12 L-Cysteinyl-tRNA(Cys) + 18 L-Glutaminyl-tRNA(Gln) + 62 Glycyl-tRNA(Gly) + 13 L-Histidyl-tRNA(His) + 52 L-Isoleucyl-tRNA(Ile) + 72 L-Leucyl-tRNA(Leu) + 25 L-Lysine-tRNA (Lys) + 25 L-Methionyl-tRNA (Met) + 40 L-Phenylalanyl-tRNA(Phe) + 20 L-Prolyl-tRNA(Pro) + 57 L-Seryl-tRNA(Ser) + 50 L-Threonyl-tRNA(Thr) + 15 L-Tryptophanyl-tRNA(Trp) + 46 L-Valyl-tRNA(Val) + 19 L-Aspartyl-tRNA(Asp) + 24 L-Glutamyl-tRNA(Glu) → 2702 H+ + 2702 Phosphate + 1351 ADP + 1351 GDP + 33 tRNA(Tyr) + 61 tRNA(Ala) + 13 tRNA(Arg) + 18 tRNA(Asn) + 12 tRNA(Cys) + 18 tRNA(Gln) + 62 tRNA(Gly) + 13 tRNA(His) + 52 tRNA(Ile) + 72 tRNA(Leu) + 25 tRNA(Lys) + 25 tRNA(Met) + 40 tRNA(Phe) + 20 tRNA(Pro) + 57 tRNA(Ser) + 50 tRNA(Thr) + 15 tRNA(Trp) + 46 tRNA(Val) + 19 tRNA(Asp) + 24 tRNA (Glu) + PAS_chr3_0282_peptide  (cytoplasm)

15777. r_PAS_chr3_0283_peptide_translation
   2242 H2O + 1121 ATP + 1121 GTP + 22 L-Tyrosyl-tRNA(Tyr) + 34 L-Alanyl-tRNA(Ala) + 20 L-Arginyl-tRNA(Arg) + 30 L-Asparaginyl-tRNA(Asn) + 13 L-Cysteinyl-tRNA(Cys) + 15 L-Glutaminyl-tRNA(Gln) + 35 Glycyl-tRNA(Gly) + 6 L-Histidyl-tRNA(His) + 35 L-Isoleucyl-tRNA(Ile) + 47 L-Leucyl-tRNA(Leu) + 36 L-Lysine-tRNA (Lys) + 11 L-Methionyl-tRNA (Met) + 15 L-Phenylalanyl-tRNA(Phe) + 34 L-Prolyl-tRNA(Pro) + 50 L-Seryl-tRNA(Ser) + 23 L-Threonyl-tRNA(Thr) + 13 L-Tryptophanyl-tRNA(Trp) + 47 L-Valyl-tRNA(Val) + 34 L-Aspartyl-tRNA(Asp) + 40 L-Glutamyl-tRNA(Glu) → 2242 H+ + 2242 Phosphate + 1121 ADP + 1121 GDP + 22 tRNA(Tyr) + 34 tRNA(Ala) + 20 tRNA(Arg) + 30 tRNA(Asn) + 13 tRNA(Cys) + 15 tRNA(Gln) + 35 tRNA(Gly) + 6 tRNA(His) + 35 tRNA(Ile) + 47 tRNA(Leu) + 36 tRNA(Lys) + 11 tRNA(Met) + 15 tRNA(Phe) + 34 tRNA(Pro) + 50 tRNA(Ser) + 23 tRNA(Thr) + 13 tRNA(Trp) + 47 tRNA(Val) + 34 tRNA(Asp) + 40 tRNA (Glu) + PAS_chr3_0283_peptide  (cytoplasm)

15778. r_PAS_chr3_0285_peptide_translation
   3226 H2O + 1613 ATP + 1613 GTP + 30 L-Tyrosyl-tRNA(Tyr) + 36 L-Alanyl-tRNA(Ala) + 42 L-Arginyl-tRNA(Arg) + 31 L-Asparaginyl-tRNA(Asn) + 10 L-Cysteinyl-tRNA(Cys) + 27 L-Glutaminyl-tRNA(Gln) + 46 Glycyl-tRNA(Gly) + 19 L-Histidyl-tRNA(His) + 47 L-Isoleucyl-tRNA(Ile) + 64 L-Leucyl-tRNA(Leu) + 73 L-Lysine-tRNA (Lys) + 15 L-Methionyl-tRNA (Met) + 30 L-Phenylalanyl-tRNA(Phe) + 45 L-Prolyl-tRNA(Pro) + 51 L-Seryl-tRNA(Ser) + 56 L-Threonyl-tRNA(Thr) + 9 L-Tryptophanyl-tRNA(Trp) + 56 L-Valyl-tRNA(Val) + 49 L-Aspartyl-tRNA(Asp) + 70 L-Glutamyl-tRNA(Glu) → 3226 H+ + 3226 Phosphate + 1613 ADP + 1613 GDP + 30 tRNA(Tyr) + 36 tRNA(Ala) + 42 tRNA(Arg) + 31 tRNA(Asn) + 10 tRNA(Cys) + 27 tRNA(Gln) + 46 tRNA(Gly) + 19 tRNA(His) + 47 tRNA(Ile) + 64 tRNA(Leu) + 73 tRNA(Lys) + 15 tRNA(Met) + 30 tRNA(Phe) + 45 tRNA(Pro) + 51 tRNA(Ser) + 56 tRNA(Thr) + 9 tRNA(Trp) + 56 tRNA(Val) + 49 tRNA(Asp) + 70 tRNA (Glu) + PAS_chr3_0285_peptide  (cytoplasm)

15779. r_PAS_chr3_0291_peptide_translation
   1466 H2O + 733 ATP + 733 GTP + 16 L-Tyrosyl-tRNA(Tyr) + 31 L-Alanyl-tRNA(Ala) + 18 L-Arginyl-tRNA(Arg) + 13 L-Asparaginyl-tRNA(Asn) + 6 L-Cysteinyl-tRNA(Cys) + 11 L-Glutaminyl-tRNA(Gln) + 30 Glycyl-tRNA(Gly) + 5 L-Histidyl-tRNA(His) + 23 L-Isoleucyl-tRNA(Ile) + 48 L-Leucyl-tRNA(Leu) + 20 L-Lysine-tRNA (Lys) + 14 L-Methionyl-tRNA (Met) + 17 L-Phenylalanyl-tRNA(Phe) + 17 L-Prolyl-tRNA(Pro) + 23 L-Seryl-tRNA(Ser) + 20 L-Threonyl-tRNA(Thr) + 11 L-Tryptophanyl-tRNA(Trp) + 21 L-Valyl-tRNA(Val) + 16 L-Aspartyl-tRNA(Asp) + 6 L-Glutamyl-tRNA(Glu) → 1466 H+ + 1466 Phosphate + 733 ADP + 733 GDP + 16 tRNA(Tyr) + 31 tRNA(Ala) + 18 tRNA(Arg) + 13 tRNA(Asn) + 6 tRNA(Cys) + 11 tRNA(Gln) + 30 tRNA(Gly) + 5 tRNA(His) + 23 tRNA(Ile) + 48 tRNA(Leu) + 20 tRNA(Lys) + 14 tRNA(Met) + 17 tRNA(Phe) + 17 tRNA(Pro) + 23 tRNA(Ser) + 20 tRNA(Thr) + 11 tRNA(Trp) + 21 tRNA(Val) + 16 tRNA(Asp) + 6 tRNA (Glu) + PAS_chr3_0291_peptide  (cytoplasm)

15780. r_PAS_chr3_0294_peptide_translation
   1810 H2O + 905 ATP + 905 GTP + 12 L-Tyrosyl-tRNA(Tyr) + 28 L-Alanyl-tRNA(Ala) + 25 L-Arginyl-tRNA(Arg) + 30 L-Asparaginyl-tRNA(Asn) + 7 L-Cysteinyl-tRNA(Cys) + 18 L-Glutaminyl-tRNA(Gln) + 30 Glycyl-tRNA(Gly) + 9 L-Histidyl-tRNA(His) + 37 L-Isoleucyl-tRNA(Ile) + 42 L-Leucyl-tRNA(Leu) + 25 L-Lysine-tRNA (Lys) + 9 L-Methionyl-tRNA (Met) + 11 L-Phenylalanyl-tRNA(Phe) + 18 L-Prolyl-tRNA(Pro) + 22 L-Seryl-tRNA(Ser) + 25 L-Threonyl-tRNA(Thr) + 2 L-Tryptophanyl-tRNA(Trp) + 39 L-Valyl-tRNA(Val) + 27 L-Aspartyl-tRNA(Asp) + 36 L-Glutamyl-tRNA(Glu) → 1810 H+ + 1810 Phosphate + 905 ADP + 905 GDP + 12 tRNA(Tyr) + 28 tRNA(Ala) + 25 tRNA(Arg) + 30 tRNA(Asn) + 7 tRNA(Cys) + 18 tRNA(Gln) + 30 tRNA(Gly) + 9 tRNA(His) + 37 tRNA(Ile) + 42 tRNA(Leu) + 25 tRNA(Lys) + 9 tRNA(Met) + 11 tRNA(Phe) + 18 tRNA(Pro) + 22 tRNA(Ser) + 25 tRNA(Thr) + 2 tRNA(Trp) + 39 tRNA(Val) + 27 tRNA(Asp) + 36 tRNA (Glu) + PAS_chr3_0294_peptide  (cytoplasm)

15781. r_PAS_chr3_0295_peptide_translation
   3326 H2O + 1663 ATP + 1663 GTP + 21 L-Tyrosyl-tRNA(Tyr) + 41 L-Alanyl-tRNA(Ala) + 28 L-Arginyl-tRNA(Arg) + 40 L-Asparaginyl-tRNA(Asn) + 5 L-Cysteinyl-tRNA(Cys) + 35 L-Glutaminyl-tRNA(Gln) + 63 Glycyl-tRNA(Gly) + 17 L-Histidyl-tRNA(His) + 65 L-Isoleucyl-tRNA(Ile) + 88 L-Leucyl-tRNA(Leu) + 54 L-Lysine-tRNA (Lys) + 14 L-Methionyl-tRNA (Met) + 44 L-Phenylalanyl-tRNA(Phe) + 31 L-Prolyl-tRNA(Pro) + 107 L-Seryl-tRNA(Ser) + 41 L-Threonyl-tRNA(Thr) + 5 L-Tryptophanyl-tRNA(Trp) + 51 L-Valyl-tRNA(Val) + 43 L-Aspartyl-tRNA(Asp) + 38 L-Glutamyl-tRNA(Glu) → 3326 H+ + 3326 Phosphate + 1663 ADP + 1663 GDP + 21 tRNA(Tyr) + 41 tRNA(Ala) + 28 tRNA(Arg) + 40 tRNA(Asn) + 5 tRNA(Cys) + 35 tRNA(Gln) + 63 tRNA(Gly) + 17 tRNA(His) + 65 tRNA(Ile) + 88 tRNA(Leu) + 54 tRNA(Lys) + 14 tRNA(Met) + 44 tRNA(Phe) + 31 tRNA(Pro) + 107 tRNA(Ser) + 41 tRNA(Thr) + 5 tRNA(Trp) + 51 tRNA(Val) + 43 tRNA(Asp) + 38 tRNA (Glu) + PAS_chr3_0295_peptide  (cytoplasm)

15782. r_PAS_chr3_0305_peptide_translation
   1254 H2O + 627 ATP + 627 GTP + 14 L-Tyrosyl-tRNA(Tyr) + 17 L-Alanyl-tRNA(Ala) + 14 L-Arginyl-tRNA(Arg) + 15 L-Asparaginyl-tRNA(Asn) + 3 L-Cysteinyl-tRNA(Cys) + 8 L-Glutaminyl-tRNA(Gln) + 16 Glycyl-tRNA(Gly) + 10 L-Histidyl-tRNA(His) + 17 L-Isoleucyl-tRNA(Ile) + 42 L-Leucyl-tRNA(Leu) + 25 L-Lysine-tRNA (Lys) + 8 L-Methionyl-tRNA (Met) + 16 L-Phenylalanyl-tRNA(Phe) + 11 L-Prolyl-tRNA(Pro) + 20 L-Seryl-tRNA(Ser) + 15 L-Threonyl-tRNA(Thr) + 6 L-Tryptophanyl-tRNA(Trp) + 25 L-Valyl-tRNA(Val) + 21 L-Aspartyl-tRNA(Asp) + 10 L-Glutamyl-tRNA(Glu) → 1254 H+ + 1254 Phosphate + 627 ADP + 627 GDP + 14 tRNA(Tyr) + 17 tRNA(Ala) + 14 tRNA(Arg) + 15 tRNA(Asn) + 3 tRNA(Cys) + 8 tRNA(Gln) + 16 tRNA(Gly) + 10 tRNA(His) + 17 tRNA(Ile) + 42 tRNA(Leu) + 25 tRNA(Lys) + 8 tRNA(Met) + 16 tRNA(Phe) + 11 tRNA(Pro) + 20 tRNA(Ser) + 15 tRNA(Thr) + 6 tRNA(Trp) + 25 tRNA(Val) + 21 tRNA(Asp) + 10 tRNA (Glu) + PAS_chr3_0305_peptide  (cytoplasm)

15783. r_PAS_chr3_0306_peptide_translation
   2390 H2O + 1195 ATP + 1195 GTP + 34 L-Tyrosyl-tRNA(Tyr) + 35 L-Alanyl-tRNA(Ala) + 30 L-Arginyl-tRNA(Arg) + 36 L-Asparaginyl-tRNA(Asn) + 17 L-Cysteinyl-tRNA(Cys) + 11 L-Glutaminyl-tRNA(Gln) + 32 Glycyl-tRNA(Gly) + 7 L-Histidyl-tRNA(His) + 37 L-Isoleucyl-tRNA(Ile) + 47 L-Leucyl-tRNA(Leu) + 34 L-Lysine-tRNA (Lys) + 15 L-Methionyl-tRNA (Met) + 31 L-Phenylalanyl-tRNA(Phe) + 30 L-Prolyl-tRNA(Pro) + 49 L-Seryl-tRNA(Ser) + 34 L-Threonyl-tRNA(Thr) + 6 L-Tryptophanyl-tRNA(Trp) + 37 L-Valyl-tRNA(Val) + 37 L-Aspartyl-tRNA(Asp) + 38 L-Glutamyl-tRNA(Glu) → 2390 H+ + 2390 Phosphate + 1195 ADP + 1195 GDP + 34 tRNA(Tyr) + 35 tRNA(Ala) + 30 tRNA(Arg) + 36 tRNA(Asn) + 17 tRNA(Cys) + 11 tRNA(Gln) + 32 tRNA(Gly) + 7 tRNA(His) + 37 tRNA(Ile) + 47 tRNA(Leu) + 34 tRNA(Lys) + 15 tRNA(Met) + 31 tRNA(Phe) + 30 tRNA(Pro) + 49 tRNA(Ser) + 34 tRNA(Thr) + 6 tRNA(Trp) + 37 tRNA(Val) + 37 tRNA(Asp) + 38 tRNA (Glu) + PAS_chr3_0306_peptide  (cytoplasm)

15784. r_PAS_chr3_0317_peptide_translation
   1774 H2O + 887 ATP + 887 GTP + 19 L-Tyrosyl-tRNA(Tyr) + 22 L-Alanyl-tRNA(Ala) + 20 L-Arginyl-tRNA(Arg) + 17 L-Asparaginyl-tRNA(Asn) + 10 L-Cysteinyl-tRNA(Cys) + 12 L-Glutaminyl-tRNA(Gln) + 20 Glycyl-tRNA(Gly) + 12 L-Histidyl-tRNA(His) + 30 L-Isoleucyl-tRNA(Ile) + 54 L-Leucyl-tRNA(Leu) + 30 L-Lysine-tRNA (Lys) + 10 L-Methionyl-tRNA (Met) + 23 L-Phenylalanyl-tRNA(Phe) + 19 L-Prolyl-tRNA(Pro) + 27 L-Seryl-tRNA(Ser) + 23 L-Threonyl-tRNA(Thr) + 3 L-Tryptophanyl-tRNA(Trp) + 29 L-Valyl-tRNA(Val) + 31 L-Aspartyl-tRNA(Asp) + 32 L-Glutamyl-tRNA(Glu) → 1774 H+ + 1774 Phosphate + 887 ADP + 887 GDP + 19 tRNA(Tyr) + 22 tRNA(Ala) + 20 tRNA(Arg) + 17 tRNA(Asn) + 10 tRNA(Cys) + 12 tRNA(Gln) + 20 tRNA(Gly) + 12 tRNA(His) + 30 tRNA(Ile) + 54 tRNA(Leu) + 30 tRNA(Lys) + 10 tRNA(Met) + 23 tRNA(Phe) + 19 tRNA(Pro) + 27 tRNA(Ser) + 23 tRNA(Thr) + 3 tRNA(Trp) + 29 tRNA(Val) + 31 tRNA(Asp) + 32 tRNA (Glu) + PAS_chr3_0317_peptide  (cytoplasm)

15785. r_PAS_chr3_0330_peptide_translation
   1106 H2O + 553 ATP + 553 GTP + 13 L-Tyrosyl-tRNA(Tyr) + 12 L-Alanyl-tRNA(Ala) + 13 L-Arginyl-tRNA(Arg) + 17 L-Asparaginyl-tRNA(Asn) + 4 L-Cysteinyl-tRNA(Cys) + 12 L-Glutaminyl-tRNA(Gln) + 19 Glycyl-tRNA(Gly) + 6 L-Histidyl-tRNA(His) + 12 L-Isoleucyl-tRNA(Ile) + 22 L-Leucyl-tRNA(Leu) + 16 L-Lysine-tRNA (Lys) + 4 L-Methionyl-tRNA (Met) + 19 L-Phenylalanyl-tRNA(Phe) + 9 L-Prolyl-tRNA(Pro) + 17 L-Seryl-tRNA(Ser) + 14 L-Threonyl-tRNA(Thr) + 7 L-Tryptophanyl-tRNA(Trp) + 21 L-Valyl-tRNA(Val) + 19 L-Aspartyl-tRNA(Asp) + 20 L-Glutamyl-tRNA(Glu) → 1106 H+ + 1106 Phosphate + 553 ADP + 553 GDP + 13 tRNA(Tyr) + 12 tRNA(Ala) + 13 tRNA(Arg) + 17 tRNA(Asn) + 4 tRNA(Cys) + 12 tRNA(Gln) + 19 tRNA(Gly) + 6 tRNA(His) + 12 tRNA(Ile) + 22 tRNA(Leu) + 16 tRNA(Lys) + 4 tRNA(Met) + 19 tRNA(Phe) + 9 tRNA(Pro) + 17 tRNA(Ser) + 14 tRNA(Thr) + 7 tRNA(Trp) + 21 tRNA(Val) + 19 tRNA(Asp) + 20 tRNA (Glu) + PAS_chr3_0330_peptide  (cytoplasm)

15786. r_PAS_chr3_0342_peptide_translation
   3038 H2O + 1519 ATP + 1519 GTP + 14 L-Tyrosyl-tRNA(Tyr) + 45 L-Alanyl-tRNA(Ala) + 35 L-Arginyl-tRNA(Arg) + 44 L-Asparaginyl-tRNA(Asn) + 2 L-Cysteinyl-tRNA(Cys) + 29 L-Glutaminyl-tRNA(Gln) + 56 Glycyl-tRNA(Gly) + 15 L-Histidyl-tRNA(His) + 62 L-Isoleucyl-tRNA(Ile) + 74 L-Leucyl-tRNA(Leu) + 52 L-Lysine-tRNA (Lys) + 18 L-Methionyl-tRNA (Met) + 41 L-Phenylalanyl-tRNA(Phe) + 31 L-Prolyl-tRNA(Pro) + 63 L-Seryl-tRNA(Ser) + 33 L-Threonyl-tRNA(Thr) + 3 L-Tryptophanyl-tRNA(Trp) + 51 L-Valyl-tRNA(Val) + 45 L-Aspartyl-tRNA(Asp) + 46 L-Glutamyl-tRNA(Glu) → 3038 H+ + 3038 Phosphate + 1519 ADP + 1519 GDP + 14 tRNA(Tyr) + 45 tRNA(Ala) + 35 tRNA(Arg) + 44 tRNA(Asn) + 2 tRNA(Cys) + 29 tRNA(Gln) + 56 tRNA(Gly) + 15 tRNA(His) + 62 tRNA(Ile) + 74 tRNA(Leu) + 52 tRNA(Lys) + 18 tRNA(Met) + 41 tRNA(Phe) + 31 tRNA(Pro) + 63 tRNA(Ser) + 33 tRNA(Thr) + 3 tRNA(Trp) + 51 tRNA(Val) + 45 tRNA(Asp) + 46 tRNA (Glu) + PAS_chr3_0342_peptide  (cytoplasm)

15787. r_PAS_chr3_0349_peptide_translation
   1082 H2O + 541 ATP + 541 GTP + 9 L-Tyrosyl-tRNA(Tyr) + 31 L-Alanyl-tRNA(Ala) + 14 L-Arginyl-tRNA(Arg) + 10 L-Asparaginyl-tRNA(Asn) + L-Cysteinyl-tRNA(Cys) + 8 L-Glutaminyl-tRNA(Gln) + 24 Glycyl-tRNA(Gly) + 2 L-Histidyl-tRNA(His) + 23 L-Isoleucyl-tRNA(Ile) + 28 L-Leucyl-tRNA(Leu) + 19 L-Lysine-tRNA (Lys) + 4 L-Methionyl-tRNA (Met) + 7 L-Phenylalanyl-tRNA(Phe) + 8 L-Prolyl-tRNA(Pro) + 17 L-Seryl-tRNA(Ser) + 14 L-Threonyl-tRNA(Thr) + L-Tryptophanyl-tRNA(Trp) + 19 L-Valyl-tRNA(Val) + 11 L-Aspartyl-tRNA(Asp) + 20 L-Glutamyl-tRNA(Glu) → 1082 H+ + 1082 Phosphate + 541 ADP + 541 GDP + 9 tRNA(Tyr) + 31 tRNA(Ala) + 14 tRNA(Arg) + 10 tRNA(Asn) + tRNA(Cys) + 8 tRNA(Gln) + 24 tRNA(Gly) + 2 tRNA(His) + 23 tRNA(Ile) + 28 tRNA(Leu) + 19 tRNA(Lys) + 4 tRNA(Met) + 7 tRNA(Phe) + 8 tRNA(Pro) + 17 tRNA(Ser) + 14 tRNA(Thr) + tRNA(Trp) + 19 tRNA(Val) + 11 tRNA(Asp) + 20 tRNA (Glu) + PAS_chr3_0349_peptide  (cytoplasm)

15788. r_PAS_chr3_0354_peptide_translation
   2174 H2O + 1087 ATP + 1087 GTP + 25 L-Tyrosyl-tRNA(Tyr) + 28 L-Alanyl-tRNA(Ala) + 29 L-Arginyl-tRNA(Arg) + 29 L-Asparaginyl-tRNA(Asn) + 11 L-Cysteinyl-tRNA(Cys) + 23 L-Glutaminyl-tRNA(Gln) + 23 Glycyl-tRNA(Gly) + 20 L-Histidyl-tRNA(His) + 32 L-Isoleucyl-tRNA(Ile) + 65 L-Leucyl-tRNA(Leu) + 37 L-Lysine-tRNA (Lys) + 12 L-Methionyl-tRNA (Met) + 24 L-Phenylalanyl-tRNA(Phe) + 22 L-Prolyl-tRNA(Pro) + 42 L-Seryl-tRNA(Ser) + 32 L-Threonyl-tRNA(Thr) + 7 L-Tryptophanyl-tRNA(Trp) + 31 L-Valyl-tRNA(Val) + 24 L-Aspartyl-tRNA(Asp) + 27 L-Glutamyl-tRNA(Glu) → 2174 H+ + 2174 Phosphate + 1087 ADP + 1087 GDP + 25 tRNA(Tyr) + 28 tRNA(Ala) + 29 tRNA(Arg) + 29 tRNA(Asn) + 11 tRNA(Cys) + 23 tRNA(Gln) + 23 tRNA(Gly) + 20 tRNA(His) + 32 tRNA(Ile) + 65 tRNA(Leu) + 37 tRNA(Lys) + 12 tRNA(Met) + 24 tRNA(Phe) + 22 tRNA(Pro) + 42 tRNA(Ser) + 32 tRNA(Thr) + 7 tRNA(Trp) + 31 tRNA(Val) + 24 tRNA(Asp) + 27 tRNA (Glu) + PAS_chr3_0354_peptide  (cytoplasm)

15789. r_PAS_chr3_0357_peptide_translation
   2042 H2O + 1021 ATP + 1021 GTP + 19 L-Tyrosyl-tRNA(Tyr) + 38 L-Alanyl-tRNA(Ala) + 26 L-Arginyl-tRNA(Arg) + 28 L-Asparaginyl-tRNA(Asn) + 8 L-Cysteinyl-tRNA(Cys) + 13 L-Glutaminyl-tRNA(Gln) + 36 Glycyl-tRNA(Gly) + 10 L-Histidyl-tRNA(His) + 35 L-Isoleucyl-tRNA(Ile) + 59 L-Leucyl-tRNA(Leu) + 25 L-Lysine-tRNA (Lys) + 12 L-Methionyl-tRNA (Met) + 29 L-Phenylalanyl-tRNA(Phe) + 27 L-Prolyl-tRNA(Pro) + 32 L-Seryl-tRNA(Ser) + 28 L-Threonyl-tRNA(Thr) + 11 L-Tryptophanyl-tRNA(Trp) + 30 L-Valyl-tRNA(Val) + 23 L-Aspartyl-tRNA(Asp) + 21 L-Glutamyl-tRNA(Glu) → 2042 H+ + 2042 Phosphate + 1021 ADP + 1021 GDP + 19 tRNA(Tyr) + 38 tRNA(Ala) + 26 tRNA(Arg) + 28 tRNA(Asn) + 8 tRNA(Cys) + 13 tRNA(Gln) + 36 tRNA(Gly) + 10 tRNA(His) + 35 tRNA(Ile) + 59 tRNA(Leu) + 25 tRNA(Lys) + 12 tRNA(Met) + 29 tRNA(Phe) + 27 tRNA(Pro) + 32 tRNA(Ser) + 28 tRNA(Thr) + 11 tRNA(Trp) + 30 tRNA(Val) + 23 tRNA(Asp) + 21 tRNA (Glu) + PAS_chr3_0357_peptide  (cytoplasm)

15790. r_PAS_chr3_0361_peptide_translation
   882 H2O + 441 ATP + 441 GTP + 6 L-Tyrosyl-tRNA(Tyr) + 14 L-Alanyl-tRNA(Ala) + 5 L-Arginyl-tRNA(Arg) + 11 L-Asparaginyl-tRNA(Asn) + 2 L-Cysteinyl-tRNA(Cys) + 7 L-Glutaminyl-tRNA(Gln) + 13 Glycyl-tRNA(Gly) + 8 L-Histidyl-tRNA(His) + 13 L-Isoleucyl-tRNA(Ile) + 22 L-Leucyl-tRNA(Leu) + 17 L-Lysine-tRNA (Lys) + 2 L-Methionyl-tRNA (Met) + 10 L-Phenylalanyl-tRNA(Phe) + 11 L-Prolyl-tRNA(Pro) + 17 L-Seryl-tRNA(Ser) + 11 L-Threonyl-tRNA(Thr) + 5 L-Tryptophanyl-tRNA(Trp) + 14 L-Valyl-tRNA(Val) + 15 L-Aspartyl-tRNA(Asp) + 17 L-Glutamyl-tRNA(Glu) → 882 H+ + 882 Phosphate + 441 ADP + 441 GDP + 6 tRNA(Tyr) + 14 tRNA(Ala) + 5 tRNA(Arg) + 11 tRNA(Asn) + 2 tRNA(Cys) + 7 tRNA(Gln) + 13 tRNA(Gly) + 8 tRNA(His) + 13 tRNA(Ile) + 22 tRNA(Leu) + 17 tRNA(Lys) + 2 tRNA(Met) + 10 tRNA(Phe) + 11 tRNA(Pro) + 17 tRNA(Ser) + 11 tRNA(Thr) + 5 tRNA(Trp) + 14 tRNA(Val) + 15 tRNA(Asp) + 17 tRNA (Glu) + PAS_chr3_0361_peptide  (cytoplasm)

15791. r_PAS_chr3_0365_peptide_translation
   2594 H2O + 1297 ATP + 1297 GTP + 7 L-Tyrosyl-tRNA(Tyr) + 66 L-Alanyl-tRNA(Ala) + 29 L-Arginyl-tRNA(Arg) + 33 L-Asparaginyl-tRNA(Asn) + L-Cysteinyl-tRNA(Cys) + 19 L-Glutaminyl-tRNA(Gln) + 45 Glycyl-tRNA(Gly) + 5 L-Histidyl-tRNA(His) + 45 L-Isoleucyl-tRNA(Ile) + 45 L-Leucyl-tRNA(Leu) + 55 L-Lysine-tRNA (Lys) + 10 L-Methionyl-tRNA (Met) + 21 L-Phenylalanyl-tRNA(Phe) + 24 L-Prolyl-tRNA(Pro) + 50 L-Seryl-tRNA(Ser) + 38 L-Threonyl-tRNA(Thr) + L-Tryptophanyl-tRNA(Trp) + 59 L-Valyl-tRNA(Val) + 40 L-Aspartyl-tRNA(Asp) + 55 L-Glutamyl-tRNA(Glu) → 2594 H+ + 2594 Phosphate + 1297 ADP + 1297 GDP + 7 tRNA(Tyr) + 66 tRNA(Ala) + 29 tRNA(Arg) + 33 tRNA(Asn) + tRNA(Cys) + 19 tRNA(Gln) + 45 tRNA(Gly) + 5 tRNA(His) + 45 tRNA(Ile) + 45 tRNA(Leu) + 55 tRNA(Lys) + 10 tRNA(Met) + 21 tRNA(Phe) + 24 tRNA(Pro) + 50 tRNA(Ser) + 38 tRNA(Thr) + tRNA(Trp) + 59 tRNA(Val) + 40 tRNA(Asp) + 55 tRNA (Glu) + PAS_chr3_0365_peptide  (cytoplasm)

15792. r_PAS_chr3_0366_peptide_translation
   1546 H2O + 773 ATP + 773 GTP + 14 L-Tyrosyl-tRNA(Tyr) + 19 L-Alanyl-tRNA(Ala) + 17 L-Arginyl-tRNA(Arg) + 18 L-Asparaginyl-tRNA(Asn) + 4 L-Cysteinyl-tRNA(Cys) + 20 L-Glutaminyl-tRNA(Gln) + 19 Glycyl-tRNA(Gly) + 9 L-Histidyl-tRNA(His) + 24 L-Isoleucyl-tRNA(Ile) + 38 L-Leucyl-tRNA(Leu) + 29 L-Lysine-tRNA (Lys) + 5 L-Methionyl-tRNA (Met) + 18 L-Phenylalanyl-tRNA(Phe) + 26 L-Prolyl-tRNA(Pro) + 18 L-Seryl-tRNA(Ser) + 19 L-Threonyl-tRNA(Thr) + 6 L-Tryptophanyl-tRNA(Trp) + 25 L-Valyl-tRNA(Val) + 26 L-Aspartyl-tRNA(Asp) + 32 L-Glutamyl-tRNA(Glu) → 1546 H+ + 1546 Phosphate + 773 ADP + 773 GDP + 14 tRNA(Tyr) + 19 tRNA(Ala) + 17 tRNA(Arg) + 18 tRNA(Asn) + 4 tRNA(Cys) + 20 tRNA(Gln) + 19 tRNA(Gly) + 9 tRNA(His) + 24 tRNA(Ile) + 38 tRNA(Leu) + 29 tRNA(Lys) + 5 tRNA(Met) + 18 tRNA(Phe) + 26 tRNA(Pro) + 18 tRNA(Ser) + 19 tRNA(Thr) + 6 tRNA(Trp) + 25 tRNA(Val) + 26 tRNA(Asp) + 32 tRNA (Glu) + PAS_chr3_0366_peptide  (cytoplasm)

15793. r_PAS_chr3_0368_peptide_translation
   4874 H2O + 2437 ATP + 2437 GTP + 36 L-Tyrosyl-tRNA(Tyr) + 81 L-Alanyl-tRNA(Ala) + 38 L-Arginyl-tRNA(Arg) + 43 L-Asparaginyl-tRNA(Asn) + 20 L-Cysteinyl-tRNA(Cys) + 39 L-Glutaminyl-tRNA(Gln) + 68 Glycyl-tRNA(Gly) + 27 L-Histidyl-tRNA(His) + 90 L-Isoleucyl-tRNA(Ile) + 130 L-Leucyl-tRNA(Leu) + 83 L-Lysine-tRNA (Lys) + 34 L-Methionyl-tRNA (Met) + 66 L-Phenylalanyl-tRNA(Phe) + 66 L-Prolyl-tRNA(Pro) + 92 L-Seryl-tRNA(Ser) + 67 L-Threonyl-tRNA(Thr) + 15 L-Tryptophanyl-tRNA(Trp) + 83 L-Valyl-tRNA(Val) + 62 L-Aspartyl-tRNA(Asp) + 78 L-Glutamyl-tRNA(Glu) → 4874 H+ + 4874 Phosphate + 2437 ADP + 2437 GDP + 36 tRNA(Tyr) + 81 tRNA(Ala) + 38 tRNA(Arg) + 43 tRNA(Asn) + 20 tRNA(Cys) + 39 tRNA(Gln) + 68 tRNA(Gly) + 27 tRNA(His) + 90 tRNA(Ile) + 130 tRNA(Leu) + 83 tRNA(Lys) + 34 tRNA(Met) + 66 tRNA(Phe) + 66 tRNA(Pro) + 92 tRNA(Ser) + 67 tRNA(Thr) + 15 tRNA(Trp) + 83 tRNA(Val) + 62 tRNA(Asp) + 78 tRNA (Glu) + PAS_chr3_0368_peptide  (cytoplasm)

15794. r_PAS_chr3_0369_peptide_translation
   2070 H2O + 1035 ATP + 1035 GTP + 22 L-Tyrosyl-tRNA(Tyr) + 23 L-Alanyl-tRNA(Ala) + 19 L-Arginyl-tRNA(Arg) + 25 L-Asparaginyl-tRNA(Asn) + 8 L-Cysteinyl-tRNA(Cys) + 13 L-Glutaminyl-tRNA(Gln) + 27 Glycyl-tRNA(Gly) + 10 L-Histidyl-tRNA(His) + 34 L-Isoleucyl-tRNA(Ile) + 83 L-Leucyl-tRNA(Leu) + 22 L-Lysine-tRNA (Lys) + 7 L-Methionyl-tRNA (Met) + 40 L-Phenylalanyl-tRNA(Phe) + 22 L-Prolyl-tRNA(Pro) + 48 L-Seryl-tRNA(Ser) + 34 L-Threonyl-tRNA(Thr) + 10 L-Tryptophanyl-tRNA(Trp) + 43 L-Valyl-tRNA(Val) + 13 L-Aspartyl-tRNA(Asp) + 14 L-Glutamyl-tRNA(Glu) → 2070 H+ + 2070 Phosphate + 1035 ADP + 1035 GDP + 22 tRNA(Tyr) + 23 tRNA(Ala) + 19 tRNA(Arg) + 25 tRNA(Asn) + 8 tRNA(Cys) + 13 tRNA(Gln) + 27 tRNA(Gly) + 10 tRNA(His) + 34 tRNA(Ile) + 83 tRNA(Leu) + 22 tRNA(Lys) + 7 tRNA(Met) + 40 tRNA(Phe) + 22 tRNA(Pro) + 48 tRNA(Ser) + 34 tRNA(Thr) + 10 tRNA(Trp) + 43 tRNA(Val) + 13 tRNA(Asp) + 14 tRNA (Glu) + PAS_chr3_0369_peptide  (cytoplasm)

15795. r_PAS_chr3_0371_peptide_translation
   1538 H2O + 769 ATP + 769 GTP + 26 L-Tyrosyl-tRNA(Tyr) + 34 L-Alanyl-tRNA(Ala) + 15 L-Arginyl-tRNA(Arg) + 12 L-Asparaginyl-tRNA(Asn) + 2 L-Cysteinyl-tRNA(Cys) + 14 L-Glutaminyl-tRNA(Gln) + 32 Glycyl-tRNA(Gly) + 9 L-Histidyl-tRNA(His) + 11 L-Isoleucyl-tRNA(Ile) + 25 L-Leucyl-tRNA(Leu) + 30 L-Lysine-tRNA (Lys) + 14 L-Methionyl-tRNA (Met) + 16 L-Phenylalanyl-tRNA(Phe) + 13 L-Prolyl-tRNA(Pro) + 16 L-Seryl-tRNA(Ser) + 26 L-Threonyl-tRNA(Thr) + 5 L-Tryptophanyl-tRNA(Trp) + 29 L-Valyl-tRNA(Val) + 24 L-Aspartyl-tRNA(Asp) + 31 L-Glutamyl-tRNA(Glu) → 1538 H+ + 1538 Phosphate + 769 ADP + 769 GDP + 26 tRNA(Tyr) + 34 tRNA(Ala) + 15 tRNA(Arg) + 12 tRNA(Asn) + 2 tRNA(Cys) + 14 tRNA(Gln) + 32 tRNA(Gly) + 9 tRNA(His) + 11 tRNA(Ile) + 25 tRNA(Leu) + 30 tRNA(Lys) + 14 tRNA(Met) + 16 tRNA(Phe) + 13 tRNA(Pro) + 16 tRNA(Ser) + 26 tRNA(Thr) + 5 tRNA(Trp) + 29 tRNA(Val) + 24 tRNA(Asp) + 31 tRNA (Glu) + PAS_chr3_0371_peptide  (cytoplasm)

15796. r_PAS_chr3_0376_peptide_translation
   2618 H2O + 1309 ATP + 1309 GTP + 16 L-Tyrosyl-tRNA(Tyr) + 39 L-Alanyl-tRNA(Ala) + 37 L-Arginyl-tRNA(Arg) + 17 L-Asparaginyl-tRNA(Asn) + 10 L-Cysteinyl-tRNA(Cys) + 15 L-Glutaminyl-tRNA(Gln) + 41 Glycyl-tRNA(Gly) + 12 L-Histidyl-tRNA(His) + 51 L-Isoleucyl-tRNA(Ile) + 54 L-Leucyl-tRNA(Leu) + 55 L-Lysine-tRNA (Lys) + 12 L-Methionyl-tRNA (Met) + 35 L-Phenylalanyl-tRNA(Phe) + 30 L-Prolyl-tRNA(Pro) + 37 L-Seryl-tRNA(Ser) + 37 L-Threonyl-tRNA(Thr) + 6 L-Tryptophanyl-tRNA(Trp) + 37 L-Valyl-tRNA(Val) + 47 L-Aspartyl-tRNA(Asp) + 66 L-Glutamyl-tRNA(Glu) → 2618 H+ + 2618 Phosphate + 1309 ADP + 1309 GDP + 16 tRNA(Tyr) + 39 tRNA(Ala) + 37 tRNA(Arg) + 17 tRNA(Asn) + 10 tRNA(Cys) + 15 tRNA(Gln) + 41 tRNA(Gly) + 12 tRNA(His) + 51 tRNA(Ile) + 54 tRNA(Leu) + 55 tRNA(Lys) + 12 tRNA(Met) + 35 tRNA(Phe) + 30 tRNA(Pro) + 37 tRNA(Ser) + 37 tRNA(Thr) + 6 tRNA(Trp) + 37 tRNA(Val) + 47 tRNA(Asp) + 66 tRNA (Glu) + PAS_chr3_0376_peptide  (cytoplasm)

15797. r_PAS_chr3_0377_peptide_translation
   1642 H2O + 821 ATP + 821 GTP + 18 L-Tyrosyl-tRNA(Tyr) + 35 L-Alanyl-tRNA(Ala) + 22 L-Arginyl-tRNA(Arg) + 23 L-Asparaginyl-tRNA(Asn) + 15 L-Glutaminyl-tRNA(Gln) + 34 Glycyl-tRNA(Gly) + 6 L-Histidyl-tRNA(His) + 25 L-Isoleucyl-tRNA(Ile) + 34 L-Leucyl-tRNA(Leu) + 27 L-Lysine-tRNA (Lys) + 2 L-Methionyl-tRNA (Met) + 14 L-Phenylalanyl-tRNA(Phe) + 16 L-Prolyl-tRNA(Pro) + 22 L-Seryl-tRNA(Ser) + 25 L-Threonyl-tRNA(Thr) + 7 L-Tryptophanyl-tRNA(Trp) + 33 L-Valyl-tRNA(Val) + 25 L-Aspartyl-tRNA(Asp) + 27 L-Glutamyl-tRNA(Glu) → 1642 H+ + 1642 Phosphate + 821 ADP + 821 GDP + 18 tRNA(Tyr) + 35 tRNA(Ala) + 22 tRNA(Arg) + 23 tRNA(Asn) + 15 tRNA(Gln) + 34 tRNA(Gly) + 6 tRNA(His) + 25 tRNA(Ile) + 34 tRNA(Leu) + 27 tRNA(Lys) + 2 tRNA(Met) + 14 tRNA(Phe) + 16 tRNA(Pro) + 22 tRNA(Ser) + 25 tRNA(Thr) + 7 tRNA(Trp) + 33 tRNA(Val) + 25 tRNA(Asp) + 27 tRNA (Glu) + PAS_chr3_0377_peptide  (cytoplasm)

15798. r_PAS_chr3_0381_peptide_translation
   1058 H2O + 529 ATP + 529 GTP + 8 L-Tyrosyl-tRNA(Tyr) + 20 L-Alanyl-tRNA(Ala) + 13 L-Arginyl-tRNA(Arg) + 6 L-Asparaginyl-tRNA(Asn) + 2 L-Cysteinyl-tRNA(Cys) + 13 L-Glutaminyl-tRNA(Gln) + 27 Glycyl-tRNA(Gly) + 6 L-Histidyl-tRNA(His) + 21 L-Isoleucyl-tRNA(Ile) + 24 L-Leucyl-tRNA(Leu) + 19 L-Lysine-tRNA (Lys) + 6 L-Methionyl-tRNA (Met) + 11 L-Phenylalanyl-tRNA(Phe) + 6 L-Prolyl-tRNA(Pro) + 13 L-Seryl-tRNA(Ser) + 18 L-Threonyl-tRNA(Thr) + 3 L-Tryptophanyl-tRNA(Trp) + 13 L-Valyl-tRNA(Val) + 18 L-Aspartyl-tRNA(Asp) + 17 L-Glutamyl-tRNA(Glu) → 1058 H+ + 1058 Phosphate + 529 ADP + 529 GDP + 8 tRNA(Tyr) + 20 tRNA(Ala) + 13 tRNA(Arg) + 6 tRNA(Asn) + 2 tRNA(Cys) + 13 tRNA(Gln) + 27 tRNA(Gly) + 6 tRNA(His) + 21 tRNA(Ile) + 24 tRNA(Leu) + 19 tRNA(Lys) + 6 tRNA(Met) + 11 tRNA(Phe) + 6 tRNA(Pro) + 13 tRNA(Ser) + 18 tRNA(Thr) + 3 tRNA(Trp) + 13 tRNA(Val) + 18 tRNA(Asp) + 17 tRNA (Glu) + PAS_chr3_0381_peptide  (cytoplasm)

15799. r_PAS_chr3_0386_peptide_translation
   1658 H2O + 829 ATP + 829 GTP + 28 L-Tyrosyl-tRNA(Tyr) + 23 L-Alanyl-tRNA(Ala) + 18 L-Arginyl-tRNA(Arg) + 10 L-Asparaginyl-tRNA(Asn) + 3 L-Cysteinyl-tRNA(Cys) + 13 L-Glutaminyl-tRNA(Gln) + 24 Glycyl-tRNA(Gly) + 7 L-Histidyl-tRNA(His) + 29 L-Isoleucyl-tRNA(Ile) + 66 L-Leucyl-tRNA(Leu) + 22 L-Lysine-tRNA (Lys) + 9 L-Methionyl-tRNA (Met) + 36 L-Phenylalanyl-tRNA(Phe) + 11 L-Prolyl-tRNA(Pro) + 32 L-Seryl-tRNA(Ser) + 25 L-Threonyl-tRNA(Thr) + 9 L-Tryptophanyl-tRNA(Trp) + 22 L-Valyl-tRNA(Val) + 13 L-Aspartyl-tRNA(Asp) + 14 L-Glutamyl-tRNA(Glu) → 1658 H+ + 1658 Phosphate + 829 ADP + 829 GDP + 28 tRNA(Tyr) + 23 tRNA(Ala) + 18 tRNA(Arg) + 10 tRNA(Asn) + 3 tRNA(Cys) + 13 tRNA(Gln) + 24 tRNA(Gly) + 7 tRNA(His) + 29 tRNA(Ile) + 66 tRNA(Leu) + 22 tRNA(Lys) + 9 tRNA(Met) + 36 tRNA(Phe) + 11 tRNA(Pro) + 32 tRNA(Ser) + 25 tRNA(Thr) + 9 tRNA(Trp) + 22 tRNA(Val) + 13 tRNA(Asp) + 14 tRNA (Glu) + PAS_chr3_0386_peptide  (cytoplasm)

15800. r_PAS_chr3_0388_peptide_translation
   1494 H2O + 747 ATP + 747 GTP + 13 L-Tyrosyl-tRNA(Tyr) + 27 L-Alanyl-tRNA(Ala) + 18 L-Arginyl-tRNA(Arg) + 21 L-Asparaginyl-tRNA(Asn) + 10 L-Cysteinyl-tRNA(Cys) + 7 L-Glutaminyl-tRNA(Gln) + 25 Glycyl-tRNA(Gly) + 11 L-Histidyl-tRNA(His) + 22 L-Isoleucyl-tRNA(Ile) + 28 L-Leucyl-tRNA(Leu) + 22 L-Lysine-tRNA (Lys) + 5 L-Methionyl-tRNA (Met) + 11 L-Phenylalanyl-tRNA(Phe) + 24 L-Prolyl-tRNA(Pro) + 16 L-Seryl-tRNA(Ser) + 31 L-Threonyl-tRNA(Thr) + 3 L-Tryptophanyl-tRNA(Trp) + 31 L-Valyl-tRNA(Val) + 20 L-Aspartyl-tRNA(Asp) + 28 L-Glutamyl-tRNA(Glu) → 1494 H+ + 1494 Phosphate + 747 ADP + 747 GDP + 13 tRNA(Tyr) + 27 tRNA(Ala) + 18 tRNA(Arg) + 21 tRNA(Asn) + 10 tRNA(Cys) + 7 tRNA(Gln) + 25 tRNA(Gly) + 11 tRNA(His) + 22 tRNA(Ile) + 28 tRNA(Leu) + 22 tRNA(Lys) + 5 tRNA(Met) + 11 tRNA(Phe) + 24 tRNA(Pro) + 16 tRNA(Ser) + 31 tRNA(Thr) + 3 tRNA(Trp) + 31 tRNA(Val) + 20 tRNA(Asp) + 28 tRNA (Glu) + PAS_chr3_0388_peptide  (cytoplasm)

15801. r_PAS_chr3_0399_peptide_translation
   1962 H2O + 981 ATP + 981 GTP + 15 L-Tyrosyl-tRNA(Tyr) + 27 L-Alanyl-tRNA(Ala) + 19 L-Arginyl-tRNA(Arg) + 17 L-Asparaginyl-tRNA(Asn) + 12 L-Cysteinyl-tRNA(Cys) + 22 L-Glutaminyl-tRNA(Gln) + 26 Glycyl-tRNA(Gly) + 15 L-Histidyl-tRNA(His) + 35 L-Isoleucyl-tRNA(Ile) + 51 L-Leucyl-tRNA(Leu) + 25 L-Lysine-tRNA (Lys) + 8 L-Methionyl-tRNA (Met) + 19 L-Phenylalanyl-tRNA(Phe) + 27 L-Prolyl-tRNA(Pro) + 42 L-Seryl-tRNA(Ser) + 36 L-Threonyl-tRNA(Thr) + 3 L-Tryptophanyl-tRNA(Trp) + 26 L-Valyl-tRNA(Val) + 39 L-Aspartyl-tRNA(Asp) + 26 L-Glutamyl-tRNA(Glu) → 1962 H+ + 1962 Phosphate + 981 ADP + 981 GDP + 15 tRNA(Tyr) + 27 tRNA(Ala) + 19 tRNA(Arg) + 17 tRNA(Asn) + 12 tRNA(Cys) + 22 tRNA(Gln) + 26 tRNA(Gly) + 15 tRNA(His) + 35 tRNA(Ile) + 51 tRNA(Leu) + 25 tRNA(Lys) + 8 tRNA(Met) + 19 tRNA(Phe) + 27 tRNA(Pro) + 42 tRNA(Ser) + 36 tRNA(Thr) + 3 tRNA(Trp) + 26 tRNA(Val) + 39 tRNA(Asp) + 26 tRNA (Glu) + PAS_chr3_0399_peptide  (cytoplasm)

15802. r_PAS_chr3_0402_peptide_translation
   2558 H2O + 1279 ATP + 1279 GTP + 14 L-Tyrosyl-tRNA(Tyr) + 38 L-Alanyl-tRNA(Ala) + 30 L-Arginyl-tRNA(Arg) + 30 L-Asparaginyl-tRNA(Asn) + 5 L-Cysteinyl-tRNA(Cys) + 39 L-Glutaminyl-tRNA(Gln) + 42 Glycyl-tRNA(Gly) + 6 L-Histidyl-tRNA(His) + 49 L-Isoleucyl-tRNA(Ile) + 62 L-Leucyl-tRNA(Leu) + 44 L-Lysine-tRNA (Lys) + 12 L-Methionyl-tRNA (Met) + 15 L-Phenylalanyl-tRNA(Phe) + 22 L-Prolyl-tRNA(Pro) + 50 L-Seryl-tRNA(Ser) + 45 L-Threonyl-tRNA(Thr) + 3 L-Tryptophanyl-tRNA(Trp) + 46 L-Valyl-tRNA(Val) + 42 L-Aspartyl-tRNA(Asp) + 45 L-Glutamyl-tRNA(Glu) → 2558 H+ + 2558 Phosphate + 1279 ADP + 1279 GDP + 14 tRNA(Tyr) + 38 tRNA(Ala) + 30 tRNA(Arg) + 30 tRNA(Asn) + 5 tRNA(Cys) + 39 tRNA(Gln) + 42 tRNA(Gly) + 6 tRNA(His) + 49 tRNA(Ile) + 62 tRNA(Leu) + 44 tRNA(Lys) + 12 tRNA(Met) + 15 tRNA(Phe) + 22 tRNA(Pro) + 50 tRNA(Ser) + 45 tRNA(Thr) + 3 tRNA(Trp) + 46 tRNA(Val) + 42 tRNA(Asp) + 45 tRNA (Glu) + PAS_chr3_0402_peptide  (cytoplasm)

15803. r_PAS_chr3_0403_peptide_translation
   2694 H2O + 1347 ATP + 1347 GTP + 26 L-Tyrosyl-tRNA(Tyr) + 58 L-Alanyl-tRNA(Ala) + 35 L-Arginyl-tRNA(Arg) + 18 L-Asparaginyl-tRNA(Asn) + 7 L-Cysteinyl-tRNA(Cys) + 14 L-Glutaminyl-tRNA(Gln) + 60 Glycyl-tRNA(Gly) + 17 L-Histidyl-tRNA(His) + 40 L-Isoleucyl-tRNA(Ile) + 49 L-Leucyl-tRNA(Leu) + 38 L-Lysine-tRNA (Lys) + 10 L-Methionyl-tRNA (Met) + 25 L-Phenylalanyl-tRNA(Phe) + 34 L-Prolyl-tRNA(Pro) + 44 L-Seryl-tRNA(Ser) + 35 L-Threonyl-tRNA(Thr) + 13 L-Tryptophanyl-tRNA(Trp) + 59 L-Valyl-tRNA(Val) + 43 L-Aspartyl-tRNA(Asp) + 48 L-Glutamyl-tRNA(Glu) → 2694 H+ + 2694 Phosphate + 1347 ADP + 1347 GDP + 26 tRNA(Tyr) + 58 tRNA(Ala) + 35 tRNA(Arg) + 18 tRNA(Asn) + 7 tRNA(Cys) + 14 tRNA(Gln) + 60 tRNA(Gly) + 17 tRNA(His) + 40 tRNA(Ile) + 49 tRNA(Leu) + 38 tRNA(Lys) + 10 tRNA(Met) + 25 tRNA(Phe) + 34 tRNA(Pro) + 44 tRNA(Ser) + 35 tRNA(Thr) + 13 tRNA(Trp) + 59 tRNA(Val) + 43 tRNA(Asp) + 48 tRNA (Glu) + PAS_chr3_0403_peptide  (cytoplasm)

15804. r_PAS_chr3_0406_peptide_translation
   1382 H2O + 691 ATP + 691 GTP + 15 L-Tyrosyl-tRNA(Tyr) + 19 L-Alanyl-tRNA(Ala) + 18 L-Arginyl-tRNA(Arg) + 14 L-Asparaginyl-tRNA(Asn) + 3 L-Cysteinyl-tRNA(Cys) + 9 L-Glutaminyl-tRNA(Gln) + 36 Glycyl-tRNA(Gly) + 7 L-Histidyl-tRNA(His) + 21 L-Isoleucyl-tRNA(Ile) + 24 L-Leucyl-tRNA(Leu) + 18 L-Lysine-tRNA (Lys) + 10 L-Methionyl-tRNA (Met) + 19 L-Phenylalanyl-tRNA(Phe) + 16 L-Prolyl-tRNA(Pro) + 26 L-Seryl-tRNA(Ser) + 19 L-Threonyl-tRNA(Thr) + 5 L-Tryptophanyl-tRNA(Trp) + 22 L-Valyl-tRNA(Val) + 19 L-Aspartyl-tRNA(Asp) + 25 L-Glutamyl-tRNA(Glu) → 1382 H+ + 1382 Phosphate + 691 ADP + 691 GDP + 15 tRNA(Tyr) + 19 tRNA(Ala) + 18 tRNA(Arg) + 14 tRNA(Asn) + 3 tRNA(Cys) + 9 tRNA(Gln) + 36 tRNA(Gly) + 7 tRNA(His) + 21 tRNA(Ile) + 24 tRNA(Leu) + 18 tRNA(Lys) + 10 tRNA(Met) + 19 tRNA(Phe) + 16 tRNA(Pro) + 26 tRNA(Ser) + 19 tRNA(Thr) + 5 tRNA(Trp) + 22 tRNA(Val) + 19 tRNA(Asp) + 25 tRNA (Glu) + PAS_chr3_0406_peptide  (cytoplasm)

15805. r_PAS_chr3_0408_peptide_translation
   1454 H2O + 727 ATP + 727 GTP + 15 L-Tyrosyl-tRNA(Tyr) + 23 L-Alanyl-tRNA(Ala) + 24 L-Arginyl-tRNA(Arg) + 9 L-Asparaginyl-tRNA(Asn) + 5 L-Cysteinyl-tRNA(Cys) + 11 L-Glutaminyl-tRNA(Gln) + 16 Glycyl-tRNA(Gly) + 16 L-Histidyl-tRNA(His) + 17 L-Isoleucyl-tRNA(Ile) + 41 L-Leucyl-tRNA(Leu) + 27 L-Lysine-tRNA (Lys) + 11 L-Methionyl-tRNA (Met) + 19 L-Phenylalanyl-tRNA(Phe) + 21 L-Prolyl-tRNA(Pro) + 18 L-Seryl-tRNA(Ser) + 24 L-Threonyl-tRNA(Thr) + 3 L-Tryptophanyl-tRNA(Trp) + 18 L-Valyl-tRNA(Val) + 21 L-Aspartyl-tRNA(Asp) + 24 L-Glutamyl-tRNA(Glu) → 1454 H+ + 1454 Phosphate + 727 ADP + 727 GDP + 15 tRNA(Tyr) + 23 tRNA(Ala) + 24 tRNA(Arg) + 9 tRNA(Asn) + 5 tRNA(Cys) + 11 tRNA(Gln) + 16 tRNA(Gly) + 16 tRNA(His) + 17 tRNA(Ile) + 41 tRNA(Leu) + 27 tRNA(Lys) + 11 tRNA(Met) + 19 tRNA(Phe) + 21 tRNA(Pro) + 18 tRNA(Ser) + 24 tRNA(Thr) + 3 tRNA(Trp) + 18 tRNA(Val) + 21 tRNA(Asp) + 24 tRNA (Glu) + PAS_chr3_0408_peptide  (cytoplasm)

15806. r_PAS_chr3_0409_peptide_translation
   3510 H2O + 1755 ATP + 1755 GTP + 16 L-Tyrosyl-tRNA(Tyr) + 55 L-Alanyl-tRNA(Ala) + 40 L-Arginyl-tRNA(Arg) + 39 L-Asparaginyl-tRNA(Asn) + 11 L-Cysteinyl-tRNA(Cys) + 21 L-Glutaminyl-tRNA(Gln) + 62 Glycyl-tRNA(Gly) + 20 L-Histidyl-tRNA(His) + 70 L-Isoleucyl-tRNA(Ile) + 87 L-Leucyl-tRNA(Leu) + 52 L-Lysine-tRNA (Lys) + 16 L-Methionyl-tRNA (Met) + 38 L-Phenylalanyl-tRNA(Phe) + 40 L-Prolyl-tRNA(Pro) + 75 L-Seryl-tRNA(Ser) + 58 L-Threonyl-tRNA(Thr) + 15 L-Tryptophanyl-tRNA(Trp) + 58 L-Valyl-tRNA(Val) + 38 L-Aspartyl-tRNA(Asp) + 66 L-Glutamyl-tRNA(Glu) → 3510 H+ + 3510 Phosphate + 1755 ADP + 1755 GDP + 16 tRNA(Tyr) + 55 tRNA(Ala) + 40 tRNA(Arg) + 39 tRNA(Asn) + 11 tRNA(Cys) + 21 tRNA(Gln) + 62 tRNA(Gly) + 20 tRNA(His) + 70 tRNA(Ile) + 87 tRNA(Leu) + 52 tRNA(Lys) + 16 tRNA(Met) + 38 tRNA(Phe) + 40 tRNA(Pro) + 75 tRNA(Ser) + 58 tRNA(Thr) + 15 tRNA(Trp) + 58 tRNA(Val) + 38 tRNA(Asp) + 66 tRNA (Glu) + PAS_chr3_0409_peptide  (cytoplasm)

15807. r_PAS_chr3_0410_peptide_translation
   1742 H2O + 871 ATP + 871 GTP + 15 L-Tyrosyl-tRNA(Tyr) + 40 L-Alanyl-tRNA(Ala) + 16 L-Arginyl-tRNA(Arg) + 16 L-Asparaginyl-tRNA(Asn) + 7 L-Cysteinyl-tRNA(Cys) + 12 L-Glutaminyl-tRNA(Gln) + 36 Glycyl-tRNA(Gly) + 16 L-Histidyl-tRNA(His) + 33 L-Isoleucyl-tRNA(Ile) + 41 L-Leucyl-tRNA(Leu) + 26 L-Lysine-tRNA (Lys) + 7 L-Methionyl-tRNA (Met) + 11 L-Phenylalanyl-tRNA(Phe) + 25 L-Prolyl-tRNA(Pro) + 29 L-Seryl-tRNA(Ser) + 16 L-Threonyl-tRNA(Thr) + 3 L-Tryptophanyl-tRNA(Trp) + 34 L-Valyl-tRNA(Val) + 23 L-Aspartyl-tRNA(Asp) + 29 L-Glutamyl-tRNA(Glu) → 1742 H+ + 1742 Phosphate + 871 ADP + 871 GDP + 15 tRNA(Tyr) + 40 tRNA(Ala) + 16 tRNA(Arg) + 16 tRNA(Asn) + 7 tRNA(Cys) + 12 tRNA(Gln) + 36 tRNA(Gly) + 16 tRNA(His) + 33 tRNA(Ile) + 41 tRNA(Leu) + 26 tRNA(Lys) + 7 tRNA(Met) + 11 tRNA(Phe) + 25 tRNA(Pro) + 29 tRNA(Ser) + 16 tRNA(Thr) + 3 tRNA(Trp) + 34 tRNA(Val) + 23 tRNA(Asp) + 29 tRNA (Glu) + PAS_chr3_0410_peptide  (cytoplasm)

15808. r_PAS_chr3_0417_peptide_translation
   1870 H2O + 935 ATP + 935 GTP + 18 L-Tyrosyl-tRNA(Tyr) + 37 L-Alanyl-tRNA(Ala) + 18 L-Arginyl-tRNA(Arg) + 27 L-Asparaginyl-tRNA(Asn) + 14 L-Cysteinyl-tRNA(Cys) + 10 L-Glutaminyl-tRNA(Gln) + 25 Glycyl-tRNA(Gly) + 8 L-Histidyl-tRNA(His) + 25 L-Isoleucyl-tRNA(Ile) + 47 L-Leucyl-tRNA(Leu) + 27 L-Lysine-tRNA (Lys) + 9 L-Methionyl-tRNA (Met) + 24 L-Phenylalanyl-tRNA(Phe) + 17 L-Prolyl-tRNA(Pro) + 42 L-Seryl-tRNA(Ser) + 32 L-Threonyl-tRNA(Thr) + 3 L-Tryptophanyl-tRNA(Trp) + 27 L-Valyl-tRNA(Val) + 29 L-Aspartyl-tRNA(Asp) + 28 L-Glutamyl-tRNA(Glu) → 1870 H+ + 1870 Phosphate + 935 ADP + 935 GDP + 18 tRNA(Tyr) + 37 tRNA(Ala) + 18 tRNA(Arg) + 27 tRNA(Asn) + 14 tRNA(Cys) + 10 tRNA(Gln) + 25 tRNA(Gly) + 8 tRNA(His) + 25 tRNA(Ile) + 47 tRNA(Leu) + 27 tRNA(Lys) + 9 tRNA(Met) + 24 tRNA(Phe) + 17 tRNA(Pro) + 42 tRNA(Ser) + 32 tRNA(Thr) + 3 tRNA(Trp) + 27 tRNA(Val) + 29 tRNA(Asp) + 28 tRNA (Glu) + PAS_chr3_0417_peptide  (cytoplasm)

15809. r_PAS_chr3_0424_peptide_translation
   654 H2O + 327 ATP + 327 GTP + 10 L-Tyrosyl-tRNA(Tyr) + 10 L-Alanyl-tRNA(Ala) + 7 L-Arginyl-tRNA(Arg) + 4 L-Asparaginyl-tRNA(Asn) + 3 L-Cysteinyl-tRNA(Cys) + 3 L-Glutaminyl-tRNA(Gln) + 11 Glycyl-tRNA(Gly) + 5 L-Histidyl-tRNA(His) + 13 L-Isoleucyl-tRNA(Ile) + 19 L-Leucyl-tRNA(Leu) + 8 L-Lysine-tRNA (Lys) + 4 L-Methionyl-tRNA (Met) + 10 L-Phenylalanyl-tRNA(Phe) + 12 L-Prolyl-tRNA(Pro) + 8 L-Seryl-tRNA(Ser) + 7 L-Threonyl-tRNA(Thr) + 3 L-Tryptophanyl-tRNA(Trp) + 12 L-Valyl-tRNA(Val) + 7 L-Aspartyl-tRNA(Asp) + 7 L-Glutamyl-tRNA(Glu) → 654 H+ + 654 Phosphate + 327 ADP + 327 GDP + 10 tRNA(Tyr) + 10 tRNA(Ala) + 7 tRNA(Arg) + 4 tRNA(Asn) + 3 tRNA(Cys) + 3 tRNA(Gln) + 11 tRNA(Gly) + 5 tRNA(His) + 13 tRNA(Ile) + 19 tRNA(Leu) + 8 tRNA(Lys) + 4 tRNA(Met) + 10 tRNA(Phe) + 12 tRNA(Pro) + 8 tRNA(Ser) + 7 tRNA(Thr) + 3 tRNA(Trp) + 12 tRNA(Val) + 7 tRNA(Asp) + 7 tRNA (Glu) + PAS_chr3_0424_peptide  (cytoplasm)

15810. r_PAS_chr3_0425_peptide_translation
   1414 H2O + 707 ATP + 707 GTP + 22 L-Tyrosyl-tRNA(Tyr) + 10 L-Alanyl-tRNA(Ala) + 15 L-Arginyl-tRNA(Arg) + 9 L-Asparaginyl-tRNA(Asn) + 2 L-Cysteinyl-tRNA(Cys) + 25 L-Glutaminyl-tRNA(Gln) + 17 Glycyl-tRNA(Gly) + 16 L-Histidyl-tRNA(His) + 26 L-Isoleucyl-tRNA(Ile) + 29 L-Leucyl-tRNA(Leu) + 22 L-Lysine-tRNA (Lys) + 5 L-Methionyl-tRNA (Met) + 30 L-Phenylalanyl-tRNA(Phe) + 19 L-Prolyl-tRNA(Pro) + 20 L-Seryl-tRNA(Ser) + 22 L-Threonyl-tRNA(Thr) + 6 L-Tryptophanyl-tRNA(Trp) + 24 L-Valyl-tRNA(Val) + 20 L-Aspartyl-tRNA(Asp) + 14 L-Glutamyl-tRNA(Glu) → 1414 H+ + 1414 Phosphate + 707 ADP + 707 GDP + 22 tRNA(Tyr) + 10 tRNA(Ala) + 15 tRNA(Arg) + 9 tRNA(Asn) + 2 tRNA(Cys) + 25 tRNA(Gln) + 17 tRNA(Gly) + 16 tRNA(His) + 26 tRNA(Ile) + 29 tRNA(Leu) + 22 tRNA(Lys) + 5 tRNA(Met) + 30 tRNA(Phe) + 19 tRNA(Pro) + 20 tRNA(Ser) + 22 tRNA(Thr) + 6 tRNA(Trp) + 24 tRNA(Val) + 20 tRNA(Asp) + 14 tRNA (Glu) + PAS_chr3_0425_peptide  (cytoplasm)

15811. r_PAS_chr3_0428_peptide_translation
   402 H2O + 201 ATP + 201 GTP + 2 L-Tyrosyl-tRNA(Tyr) + 6 L-Alanyl-tRNA(Ala) + 5 L-Arginyl-tRNA(Arg) + 10 L-Asparaginyl-tRNA(Asn) + 4 L-Cysteinyl-tRNA(Cys) + 3 L-Glutaminyl-tRNA(Gln) + 5 Glycyl-tRNA(Gly) + L-Histidyl-tRNA(His) + 8 L-Leucyl-tRNA(Leu) + 11 L-Lysine-tRNA (Lys) + 6 L-Methionyl-tRNA (Met) + 3 L-Phenylalanyl-tRNA(Phe) + 10 L-Prolyl-tRNA(Pro) + 3 L-Seryl-tRNA(Ser) + 3 L-Threonyl-tRNA(Thr) + 2 L-Tryptophanyl-tRNA(Trp) + 3 L-Valyl-tRNA(Val) + 9 L-Aspartyl-tRNA(Asp) + 6 L-Glutamyl-tRNA(Glu) → 402 H+ + 402 Phosphate + 201 ADP + 201 GDP + 2 tRNA(Tyr) + 6 tRNA(Ala) + 5 tRNA(Arg) + 10 tRNA(Asn) + 4 tRNA(Cys) + 3 tRNA(Gln) + 5 tRNA(Gly) + tRNA(His) + 8 tRNA(Leu) + 11 tRNA(Lys) + 6 tRNA(Met) + 3 tRNA(Phe) + 10 tRNA(Pro) + 3 tRNA(Ser) + 3 tRNA(Thr) + 2 tRNA(Trp) + 3 tRNA(Val) + 9 tRNA(Asp) + 6 tRNA (Glu) + PAS_chr3_0428_peptide  (cytoplasm)

15812. r_PAS_chr3_0429_peptide_translation
   1226 H2O + 613 ATP + 613 GTP + 14 L-Tyrosyl-tRNA(Tyr) + 11 L-Alanyl-tRNA(Ala) + 9 L-Arginyl-tRNA(Arg) + 22 L-Asparaginyl-tRNA(Asn) + 3 L-Cysteinyl-tRNA(Cys) + 11 L-Glutaminyl-tRNA(Gln) + 22 Glycyl-tRNA(Gly) + 6 L-Histidyl-tRNA(His) + 20 L-Isoleucyl-tRNA(Ile) + 39 L-Leucyl-tRNA(Leu) + 20 L-Lysine-tRNA (Lys) + 10 L-Methionyl-tRNA (Met) + 11 L-Phenylalanyl-tRNA(Phe) + 13 L-Prolyl-tRNA(Pro) + 28 L-Seryl-tRNA(Ser) + 23 L-Threonyl-tRNA(Thr) + 5 L-Tryptophanyl-tRNA(Trp) + 21 L-Valyl-tRNA(Val) + 7 L-Aspartyl-tRNA(Asp) + 11 L-Glutamyl-tRNA(Glu) → 1226 H+ + 1226 Phosphate + 613 ADP + 613 GDP + 14 tRNA(Tyr) + 11 tRNA(Ala) + 9 tRNA(Arg) + 22 tRNA(Asn) + 3 tRNA(Cys) + 11 tRNA(Gln) + 22 tRNA(Gly) + 6 tRNA(His) + 20 tRNA(Ile) + 39 tRNA(Leu) + 20 tRNA(Lys) + 10 tRNA(Met) + 11 tRNA(Phe) + 13 tRNA(Pro) + 28 tRNA(Ser) + 23 tRNA(Thr) + 5 tRNA(Trp) + 21 tRNA(Val) + 7 tRNA(Asp) + 11 tRNA (Glu) + PAS_chr3_0429_peptide  (cytoplasm)

15813. r_PAS_chr3_0434_peptide_translation
   2806 H2O + 1403 ATP + 1403 GTP + 30 L-Tyrosyl-tRNA(Tyr) + 46 L-Alanyl-tRNA(Ala) + 21 L-Arginyl-tRNA(Arg) + 44 L-Asparaginyl-tRNA(Asn) + 10 L-Cysteinyl-tRNA(Cys) + 23 L-Glutaminyl-tRNA(Gln) + 42 Glycyl-tRNA(Gly) + 9 L-Histidyl-tRNA(His) + 41 L-Isoleucyl-tRNA(Ile) + 76 L-Leucyl-tRNA(Leu) + 45 L-Lysine-tRNA (Lys) + 8 L-Methionyl-tRNA (Met) + 47 L-Phenylalanyl-tRNA(Phe) + 24 L-Prolyl-tRNA(Pro) + 72 L-Seryl-tRNA(Ser) + 40 L-Threonyl-tRNA(Thr) + 4 L-Tryptophanyl-tRNA(Trp) + 37 L-Valyl-tRNA(Val) + 44 L-Aspartyl-tRNA(Asp) + 38 L-Glutamyl-tRNA(Glu) → 2806 H+ + 2806 Phosphate + 1403 ADP + 1403 GDP + 30 tRNA(Tyr) + 46 tRNA(Ala) + 21 tRNA(Arg) + 44 tRNA(Asn) + 10 tRNA(Cys) + 23 tRNA(Gln) + 42 tRNA(Gly) + 9 tRNA(His) + 41 tRNA(Ile) + 76 tRNA(Leu) + 45 tRNA(Lys) + 8 tRNA(Met) + 47 tRNA(Phe) + 24 tRNA(Pro) + 72 tRNA(Ser) + 40 tRNA(Thr) + 4 tRNA(Trp) + 37 tRNA(Val) + 44 tRNA(Asp) + 38 tRNA (Glu) + PAS_chr3_0434_peptide  (cytoplasm)